guanosine ribonucleotides de novo biosynthesis in an organism or community that the file does not name
Subsystem of Rectum.out.p_ctg.gfa.seq.fa.len.circular.fa.137 (ParkinsonLab/ChickenGIT_modeling), a genome-scale metabolic model of an organism or community that the file does not name. It holds 14 reactions and 2 genes.

1. ATP:2'-deoxy-5-hydroxymethylcytidine-5'-diphosphate phosphotransferase, EC 2.7.4.6
   ATP + 2'-Deoxy-5-hydroxymethylcytidine-5'-diphosphate <-> ADP + 2'-Deoxy-5-hydroxymethylcytidine-5'-triphosphate  (cytosol)
   Genes: Rectum_out_p_ctg_gfa_seq_fa_len_circular_862353_862976

2. ATP:UDP phosphotransferase, EC 2.7.4.6
   ATP + UDP <-> ADP + UTP  (cytosol)
   Genes: Rectum_out_p_ctg_gfa_seq_fa_len_circular_862353_862976

3. ATP:GDP phosphotransferase, EC 2.7.4.6
   ATP + GDP <-> ADP + GTP  (cytosol)
   Genes: Rectum_out_p_ctg_gfa_seq_fa_len_circular_862353_862976

4. ATP:nucleoside-diphosphate phosphotransferase, EC 2.7.4.6
   ATP + NDP <-> ADP + NTP  (cytosol)
   Genes: Rectum_out_p_ctg_gfa_seq_fa_len_circular_862353_862976

5. ATP:GMP phosphotransferase, EC 2.7.4.8
   ATP + H+ + GMP <-> ADP + GDP  (cytosol)
   Genes: Rectum_out_p_ctg_gfa_seq_fa_len_circular_1176523_1177125

6. ATP:CDP phosphotransferase, EC 2.7.4.6
   ATP + CDP <-> ADP + CTP  (cytosol)
   Genes: Rectum_out_p_ctg_gfa_seq_fa_len_circular_862353_862976

7. ATP:IDP phosphotransferase, EC 2.7.4.6
   ATP + IDP <-> ADP + ITP  (cytosol)
   Genes: Rectum_out_p_ctg_gfa_seq_fa_len_circular_862353_862976

8. ATP:dADP phosphotransferase, EC 2.7.4.6
   ATP + dADP <-> ADP + dATP  (cytosol)
   Genes: Rectum_out_p_ctg_gfa_seq_fa_len_circular_862353_862976

9. ATP:(d)GMP phosphotransferase, EC 2.7.4.8
   ATP + H+ + dGMP <-> ADP + dGDP  (cytosol)
   Genes: Rectum_out_p_ctg_gfa_seq_fa_len_circular_1176523_1177125

10. ATP:dGDP phosphotransferase, EC 2.7.4.6
   ATP + dGDP <-> ADP + dGTP  (cytosol)
   Genes: Rectum_out_p_ctg_gfa_seq_fa_len_circular_862353_862976

11. ATP:dTDP phosphotransferase, EC 2.7.4.6
   ATP + dTDP <-> ADP + TTP  (cytosol)
   Genes: Rectum_out_p_ctg_gfa_seq_fa_len_circular_862353_862976

12. ATP:dCDP phosphotransferase, EC 2.7.4.6
   ATP + dCDP <-> ADP + dCTP  (cytosol)
   Genes: Rectum_out_p_ctg_gfa_seq_fa_len_circular_862353_862976

13. ATP:dUDP phosphotransferase, EC 2.7.4.6
   ATP + dUDP <-> ADP + dUTP  (cytosol)
   Genes: Rectum_out_p_ctg_gfa_seq_fa_len_circular_862353_862976

14. ATP:dIDP phosphotransferase, EC 2.7.4.6
   ATP + dIDP <-> ADP + dITP  (cytosol)
   Genes: Rectum_out_p_ctg_gfa_seq_fa_len_circular_862353_862976